SRR9275468.asm1 (Gibbons-Lab/2021_microbiome_course_data): Propanoate metabolism
Organism: an organism or community that the file does not name
5 reactions and 4 genes.
The model file names no subsystems; reactions are grouped by the subsystem or pathway that their identifiers have in BiGG, VMH, KEGG or MetaCyc, so a group may be only a fragment of its pathway.

1. Acetyl-CoA synthase (propionate), EC 6.2.1.17
   ATP + CoA + Propionate (n-C3:0) => AMP + Propanoyl-CoA + Diphosphate  (cytosol)
   Genes: k79_382_28

2. PACPT_1
   CoA + Propionyladenylate <=> AMP + Propanoyl-CoA  (cytosol)
   Genes: k79_382_28

3. Propionyl-CoA carboxylase, EC 6.4.1.3
   ATP + Bicarbonate + Propanoyl-CoA => ADP + H+ + (S)-Methylmalonyl-CoA + Phosphate  (cytosol)
   Genes: k79_225_28 or k79_377_33 or (k79_377_33 and k79_377_34)

4. APAT_1
   ATP + Propionate (n-C3:0) <=> Propionyladenylate + Diphosphate  (cytosol)
   Genes: k79_382_28

5. (S)-Methylmalonate semialdehyde:NAD+ oxidoreductase (CoA-propanoylating), EC 1.2.1.27
   CoA + (S)-Methylmalonate semialdehyde + NAD+ => CO2 + NADH + Propanoyl-CoA  (cytosol)

Genes: k79_382_28, k79_225_28, k79_377_33, k79_377_34